SRR22360819_bin.20 (ParkinsonLab/Chicken_microbiome): phosphate acquisition
Organism: an organism or community that the file does not name
3 reactions.

- H2O + Glycerone-phosphate -> Phosphate + Glycerone in the cytosol. Glycerone phosphate phosphohydrolase (alkaline optimum) (EC 3.1.3.1), no gene assigned. KEGG R01010; MetaNetX MNXR95764.
- H2O + Thiamine phosphate -> Phosphate + Thiamin in the cytosol. thiamin monophosphate phosphohydrolase (EC 3.1.3.1), no gene assigned. KEGG R02135; MetaNetX MNXR104823.
- H2O + 4-Nitrophenyl phosphate -> Phosphate + PNP in the cytosol. 4-Nitrophenyl phosphate phosphohydrolase (EC 3.1.3.1), no gene assigned. KEGG R03024; MetaNetX MNXR107896.